Pathway: 2-Oxocarboxylic acid metabolism - Streptomyces sp. N50
KEGG pathway strk01210
Organism: Streptomyces sp. N50 (Prokaryotes > Bacteria > Actinomycetota > Streptomyces)
Genes are placed on KEGG's reference pathway by orthology. The organism may not use every step.
Only part of this genome's gene assignments is listed here.
Class: Pathway map

Leucine biosynthesis, 2-oxoisovalerate => 2-oxoisocaproate (module M00432, complete in this genome):
1) 3-Methyl-2-oxobutanoic acid + Acetyl-CoA => alpha-Isopropylmalate. alpha-Isopropylmalate + CoA <=> Acetyl-CoA + 3-Methyl-2-oxobutanoic acid + H2O (R01213, EC 2.3.3.13). Catalysed by 2-isopropylmalate synthase: leuA (R2B38_12090), cimA (R2B38_29980).
2) alpha-Isopropylmalate => (2R,3S)-3-Isopropylmalate. alpha-Isopropylmalate <=> 2-Isopropylmaleate + H2O (R03968, EC 4.2.1.33). Catalysed by 3-isopropylmalate/(R)-2-methylmalate dehydratase small subunit: leuD (R2B38_30210). Then: (2R,3S)-3-Isopropylmalate <=> 2-Isopropylmaleate + H2O (R04001, EC 4.2.1.33). Catalysed by 3-isopropylmalate/(R)-2-methylmalate dehydratase small subunit: leuD.
3) (2R,3S)-3-Isopropylmalate => 4-Methyl-2-oxopentanoate. Reaction R04426 then R01652.

Further reactions:
* Pyruvate => (S)-2-Acetolactate. (S)-2-Acetolactate + CO2 <=> 2 Pyruvate (R00226, EC 2.2.1.6). Catalysed by acetolactate synthase I/III small subunit: ilvN (R2B38_29860).
* 2-Oxobutanoate => (S)-2-Aceto-2-hydroxybutanoate. Pyruvate + 2-Oxobutanoate <=> (S)-2-Aceto-2-hydroxybutanoate + CO2 (R08648, EC 2.2.1.6). Catalysed by acetolactate synthase I/III small subunit: ilvN.
* N-Acetyl-L-glutamate => N-Acetyl-L-glutamate 5-phosphate. ATP + N-Acetyl-L-glutamate <=> ADP + N-Acetyl-L-glutamate 5-phosphate (R02649, EC 2.7.2.8). Catalysed by acetylglutamate kinase: argB (R2B38_05720).
* N-Acetyl-L-glutamate 5-phosphate => N-Acetyl-L-glutamate 5-semialdehyde. N-Acetyl-L-glutamate 5-semialdehyde + Orthophosphate + NADP+ <=> N-Acetyl-L-glutamate 5-phosphate + NADPH + H+ (R03443, EC 1.2.1.38). Catalysed by N-acetyl-gamma-glutamyl-phosphate reductase: argC (R2B38_05730).
* (R)-2-Methylmalate => 2-Methylmaleate. (R)-2-Methylmalate <=> 2-Methylmaleate + H2O (R03896, EC 4.2.1.35). Catalysed by 3-isopropylmalate/(R)-2-methylmalate dehydratase small subunit: leuD.
* 2-Methylmaleate => D-erythro-3-Methylmalate. 2-Methylmaleate + H2O <=> D-erythro-3-Methylmalate (R03898, EC 4.2.1.35). Catalysed by 3-isopropylmalate/(R)-2-methylmalate dehydratase small subunit: leuD.
* Oxaloacetate + Acetyl-CoA => Citrate. Citrate + CoA <=> Acetyl-CoA + H2O + Oxaloacetate (R00351, EC 2.3.3.1). Catalysed by citrate synthase: R2B38_31680.
* L-Aspartate => 4-Phospho-L-aspartate. ATP + L-Aspartate <=> ADP + 4-Phospho-L-aspartate (R00480, EC 2.7.2.4). Catalysed by aspartate kinase: R2B38_21965.
* L-Aspartate 4-semialdehyde => L-2,4-Diaminobutanoate. L-Glutamate + L-Aspartate 4-semialdehyde <=> 2-Oxoglutarate + L-2,4-Diaminobutanoate (R06977, EC 2.6.1.76). Catalysed by diaminobutyrate-2-oxoglutarate transaminase: ectB (R2B38_07645).
* 2-Oxoglutarate => Succinyl-CoA. 2-Oxoglutarate + CoA + NAD+ <=> Succinyl-CoA + CO2 + NADH + H+ (R08549, EC 1.2.1.105). Catalysed by dihydrolipoyl dehydrogenase: lpdA (R2B38_09665), lpdA (R2B38_30710), lpdA (R2B38_45605); multifunctional 2-oxoglutarate metabolism enzyme: R2B38_28370.
* 2-Oxoadipate => Glutaryl-CoA. 2-Oxoadipate + CoA + NAD+ <=> Glutaryl-CoA + CO2 + NADH + H+ (R01933, EC 1.2.1.-). Catalysed by dihydrolipoyl dehydrogenase: lpdA.
* Pyruvate => Acetyl-CoA. Pyruvate + CoA + NAD+ <=> Acetyl-CoA + CO2 + NADH + H+ (R00209, EC 1.2.1.104). Catalysed by pyruvate dehydrogenase E1 component: aceE (R2B38_09680), aceE (R2B38_11140); dihydrolipoyl dehydrogenase: lpdA; pyruvate dehydrogenase E2 component (dihydrolipoyllysine-residue acetyltransferase): sucB (R2B38_09670).
* 3-Methyl-2-oxobutanoic acid => 2-Methylpropanoyl-CoA. 3-Methyl-2-oxobutanoic acid + CoA + NAD+ <=> 2-Methylpropanoyl-CoA + CO2 + NADH + H+ (R01210, EC 1.2.1.25). Catalysed by 2-oxoisovalerate dehydrogenase E1 component subunit alpha: pdhA (R2B38_20310), pdhA (R2B38_20380); 2-oxoisovalerate dehydrogenase E1 component subunit beta: R2B38_41905; dihydrolipoyl dehydrogenase: lpdA.
* (S)-3-Methyl-2-oxopentanoic acid => (S)-2-Methylbutanoyl-CoA. (S)-3-Methyl-2-oxopentanoic acid + CoA + NAD+ <=> (S)-2-Methylbutanoyl-CoA + CO2 + NADH + H+ (R03171, EC 1.2.1.25). Catalysed by 2-oxoisovalerate dehydrogenase E1 component subunit alpha: pdhA; 2-oxoisovalerate dehydrogenase E1 component subunit beta: R2B38_41905; dihydrolipoyl dehydrogenase: lpdA.
* alpha-Isopropylmalate => (2R,3S)-3-Isopropylmalate. (2R,3S)-3-Isopropylmalate <=> alpha-Isopropylmalate (R10170, EC 4.2.1.33). Catalysed by 3-isopropylmalate/(R)-2-methylmalate dehydratase small subunit: leuD.
* 4-Methyl-2-oxopentanoate => 3-Methylbutanoyl-CoA. 4-Methyl-2-oxopentanoate + CoA + NAD+ <=> 3-Methylbutanoyl-CoA + CO2 + NADH + H+ (R01651, EC 1.2.1.25). Catalysed by 2-oxoisovalerate dehydrogenase E1 component subunit alpha: pdhA; 2-oxoisovalerate dehydrogenase E1 component subunit beta: R2B38_41905; dihydrolipoyl dehydrogenase: lpdA.

Modules complete in this genome:
* Ectoine biosynthesis, aspartate => ectoine (M00033)
* Citrate cycle, first carbon oxidation, oxaloacetate => 2-oxoglutarate (M00010)
* Citrate cycle, second carbon oxidation, 2-oxoglutarate => oxaloacetate (M00011)
* Leucine biosynthesis, 2-oxoisovalerate => 2-oxoisocaproate (M00432)
* Pyruvate oxidation, pyruvate => acetyl-CoA (M00307)
